wax esters biosynthesis II in an organism or community that the file does not name
Subsystem of GCA_030296915.1 (dienerlab/2026_strain_course), a genome-scale metabolic model of an organism or community that the file does not name. It holds 33 reactions.

reaction | equation | compartment | EC | gene rule | PMID
rxn00873_c0: Butanoate:CoA ligase (AMP-forming) | ATP + CoA + Butyrate => PPi + H+ + AMP + Butyryl-CoA | cytosol | 6.2.1.2, 6.2.1.3 | - | -
rxn00947_c0: Palmitate:CoA ligase (AMP-forming) | ATP + CoA + Palmitate => PPi + H+ + AMP + Palmitoyl-CoA | cytosol | 6.2.1.2, 6.2.1.3 | - | -
rxn05247_c0: FACOAL140(ISO) | ATP + CoA + fa1 => PPi + AMP + fa1coa | cytosol | 6.2.1.2, 6.2.1.3 | - | -
rxn05248_c0: FACOAL150(anteiso) | ATP + CoA + fa4 => PPi + AMP + fa4coa | cytosol | 6.2.1.2, 6.2.1.3 | - | -
rxn05249_c0: FACOAL150(ISO) | ATP + CoA + fa3 => PPi + AMP + fa3coa | cytosol | 6.2.1.2, 6.2.1.3 | - | -
rxn05250_c0: FACOAL160(ISO) | ATP + CoA + fa6 => PPi + AMP + fa6coa | cytosol | 6.2.1.2, 6.2.1.3 | - | -
rxn05251_c0: FACOAL170(anteiso) | ATP + CoA + fa12 => PPi + AMP + fa12coa | cytosol | 6.2.1.2, 6.2.1.3 | - | -
rxn05252_c0: FACOAL170(ISO) | ATP + CoA + fa11 => PPi + AMP + fa11coa | cytosol | 6.2.1.2, 6.2.1.3 | - | -
rxn05736_c0: acyl-coenzyme A ligase | ATP + CoA + Myristic acid => PPi + H+ + AMP + Myristoyl-CoA | cytosol | 6.2.1.2, 6.2.1.3 | - | -
rxn08448_c0: fatty-acid-CoA ligase (decanoate transport via vectoral Co-A coupling) | ATP [cytosol] + CoA [cytosol] + H+ [extracellular space] + Decanoate [extracellular space] => PPi [cytosol] + 2 H+ [cytosol] + AMP [cytosol] + Decanoyl-CoA [cytosol] | several | 6.2.1.2, 6.2.1.3 | - | -
rxn08449_c0: fatty-acid-CoA ligase (dodecanoate transport via vectoral Co-A coupling) | ATP [cytosol] + CoA [cytosol] + H+ [extracellular space] + ddca [extracellular space] => PPi [cytosol] + 2 H+ [cytosol] + AMP [cytosol] + Lauroyl-CoA [cytosol] | several | 6.2.1.2, 6.2.1.3 | - | -
rxn08450_c0: fatty-acid-CoA ligase (tetradecanoate transport via vectoral Co-A coupling) | ATP [cytosol] + CoA [cytosol] + H+ [extracellular space] + Myristic acid [extracellular space] => PPi [cytosol] + 2 H+ [cytosol] + AMP [cytosol] + Myristoyl-CoA [cytosol] | several | 6.2.1.2, 6.2.1.3 | - | -
rxn08451_c0: fatty-acid-CoA ligase (tetradecenoate transport via vectoral Co-A coupling) | ATP [cytosol] + CoA [cytosol] + H+ [extracellular space] + tetradecenoate [extracellular space] => PPi [cytosol] + H+ [cytosol] + AMP [cytosol] + Tetradecenoyl-CoA [cytosol] | several | 6.2.1.2, 6.2.1.3 | - | -
rxn08452_c0: fatty-acid-CoA ligase (hexadecanoate transport via vectoral Co-A coupling) | ATP [cytosol] + CoA [cytosol] + H+ [extracellular space] + Palmitate [extracellular space] => PPi [cytosol] + 2 H+ [cytosol] + AMP [cytosol] + Palmitoyl-CoA [cytosol] | several | 6.2.1.2, 6.2.1.3 | - | -
rxn08453_c0: fatty-acid-CoA ligase (hexadecenoate transport via vectoral Co-A coupling) | ATP [cytosol] + CoA [cytosol] + H+ [extracellular space] + hexadecenoate [extracellular space] => PPi [cytosol] + H+ [cytosol] + AMP [cytosol] + Hexadecenoyl-CoA [cytosol] | several | 6.2.1.2, 6.2.1.3 | - | -
rxn08454_c0: fatty-acid-CoA ligase (octadecanoate transport via vectoral Co-A coupling) | ATP [cytosol] + CoA [cytosol] + H+ [extracellular space] + ocdca [extracellular space] => PPi [cytosol] + 2 H+ [cytosol] + AMP [cytosol] + strcoa [cytosol] | several | 6.2.1.2, 6.2.1.3 | - | -
rxn08455_c0: fatty-acid-CoA ligase (octadecenoate transport via vectoral Co-A coupling) | ATP [cytosol] + CoA [cytosol] + H+ [extracellular space] + octadecenoate [extracellular space] => PPi [cytosol] + H+ [cytosol] + AMP [cytosol] + Octadecenoyl-CoA [cytosol] | several | 6.2.1.2, 6.2.1.3 | - | -
rxn08456_c0: fatty-acid-CoA ligase (hexanoate transport via vectoral Co-A coupling) | ATP [cytosol] + CoA [cytosol] + H+ [extracellular space] + Hexanoate [extracellular space] => PPi [cytosol] + 2 H+ [cytosol] + AMP [cytosol] + Hexanoyl-CoA [cytosol] | several | 6.2.1.2, 6.2.1.3 | - | -
rxn08457_c0: fatty-acid-CoA ligase (octanoate transport via vectoral Co-A coupling) | ATP [cytosol] + CoA [cytosol] + H+ [extracellular space] + octanoate [extracellular space] => PPi [cytosol] + 2 H+ [cytosol] + AMP [cytosol] + Octanoyl-CoA [cytosol] | several | 6.2.1.2, 6.2.1.3 | - | -
rxn09444_c0: octanoyl-CoA ligase | ATP + CoA + octanoate => PPi + H+ + AMP + Octanoyl-CoA | cytosol | 6.2.1.2, 6.2.1.3 | - | -
rxn09447_c0: fatty-acid--CoA ligase (octadecynoate) | ATP + CoA + octadecynoate => PPi + AMP + Octadecynoyl-CoA | cytosol | 6.2.1.2, 6.2.1.3 | - | -
rxn09449_c0: acyl-coenzyme A ligase | ATP + CoA + ocdca => PPi + H+ + AMP + strcoa | cytosol | 6.2.1.2, 6.2.1.3 | - | -
rxn09452_c0: acyl-coenzyme A ligase | ATP + CoA + ddca => PPi + H+ + AMP + Lauroyl-CoA | cytosol | 6.2.1.2, 6.2.1.3 | - | -
rxn09453_c0: fatty-acid--CoA ligase (decanoate), peroxisomal | ATP + CoA + Decanoate => PPi + H+ + AMP + Decanoyl-CoA | cytosol | 6.2.1.2, 6.2.1.3 | - | -
rxn10019_c0: fatty-acid--CoA ligase (Iso-C16:1) | ATP + CoA + Fatty acid (Iso-C16:1) <=> PPi + H+ + AMP + Iso-C16:1 CoA | cytosol | 6.2.1.2, 6.2.1.3 | - | -
rxn10020_c0: fatty-acid--CoA ligase (anteiso-C17:1) | ATP + CoA + Fatty acid (Anteiso-C17:1) <=> PPi + H+ + AMP + Anteiso-C17:1 CoA | cytosol | 6.2.1.2, 6.2.1.3 | - | -
rxn10021_c0: fatty-acid--CoA ligase (Iso-C17:1) | ATP + CoA + Fatty acid (Iso-C17:1) <=> PPi + H+ + AMP + Iso-C17:1 CoA | cytosol | 6.2.1.2, 6.2.1.3 | - | -
rxn10404_c0: fatty-acid--CoA ligase (Iso-C14:0) | ATP + CoA + fa1 => PPi + AMP + Iso-C14:0 CoA | cytosol | 6.2.1.2, 6.2.1.3 | - | -
rxn10405_c0: fatty-acid--CoA ligase (anteiso-C15:0) | ATP + CoA + fa4 => PPi + AMP + Anteiso-C15:0 CoA | cytosol | 6.2.1.2, 6.2.1.3 | - | -
rxn10406_c0: fatty-acid--CoA ligase (Iso-C15:0) | ATP + CoA + fa3 => PPi + AMP + Iso-C15:0 CoA | cytosol | 6.2.1.2, 6.2.1.3 | - | -
rxn10407_c0: fatty-acid--CoA ligase (Iso-C16:0) | ATP + CoA + fa6 => PPi + AMP + Iso-C16:0 CoA | cytosol | 6.2.1.2, 6.2.1.3 | - | -
rxn10409_c0: fatty-acid--CoA ligase (Iso-C17:0) | ATP + CoA + fa11 => PPi + AMP + Iso-C17:0 CoA | cytosol | 6.2.1.2, 6.2.1.3 | - | -
rxn12282_c0: acyl coa transferase (c18:1(c9)) | ATP + CoA + Oleate => PPi + H+ + AMP + cis-octadec-9-enoyl-coa | cytosol | 6.2.1.2, 6.2.1.3 | - | -